Inositol phosphate metabolism in Azoarcus sp. (strain BH72)
Subsystem of Path2Models BMID000000140289, a genome-scale metabolic model of Azoarcus sp. (strain BH72). It holds 6 reactions and 8 genes.
The model assigns no subsystems; reactions are grouped by the KEGG pathway of their KEGG reaction, so a group may be only a fragment of its pathway. Arrows are two-way because the pipeline did not curate directions.

1. D-glyceraldehyde-3-phosphate aldose-ketose-isomerase, EC 5.3.1.1
   glycerone phosphate <-> D-glyceraldehyde 3-phosphate  (intracellular)
   Genes: azo1394 or MetaCyc_GCO7_1640_MONOMER
   KEGG R01015

2. 1D-myo-Inositol 4-phosphate phosphohydrolase, EC 3.1.3.25
   H2O + 1D-myo-inositol 4-phosphate(2-) <-> myo-inositol + phosphate  (intracellular)
   Genes: azo2021 or azo2833 or azo3824 or MetaCyc_GCO7_2267_MONOMER or MetaCyc_GCO7_3078_MONOMER or MetaCyc_GCO7_4069_MONOMER
   KEGG R01186

3. 1D-myo-Inositol 3-phosphate phosphohydrolase, EC 3.1.3.25
   H2O + 1D-myo-inositol 3-phosphate(2-) <-> myo-inositol + phosphate  (intracellular)
   Genes: azo2021 or azo2833 or azo3824 or MetaCyc_GCO7_2267_MONOMER or MetaCyc_GCO7_3078_MONOMER or MetaCyc_GCO7_4069_MONOMER
   KEGG R01187

4. 1D-myo-Inositol 1-phosphate phosphohydrolase, EC 3.1.3.25
   H2O + 1D-myo-inositol 1-phosphate(2-) <-> myo-inositol + phosphate  (intracellular)
   Genes: azo2021 or azo2833 or azo3824 or MetaCyc_GCO7_2267_MONOMER or MetaCyc_GCO7_3078_MONOMER or MetaCyc_GCO7_4069_MONOMER
   KEGG R01185

5. 3-Oxopropanoate:NAD+ oxidoreductase (decarboxylating, CoA-acetylating), EC 1.2.1.-, 1.2.1.18, 1.2.1.27
   CoA + 3-oxopropanoate + NAD(+) <-> NADH(2-) + CO(2) + acetyl-CoA(4-)  (intracellular)
   KEGG R00705

6. 1D-myo-inositol-3-phosphate lyase (isomerizing), EC 5.5.1.4
   beta-D-glucose 6-phosphate(2-) <-> 1D-myo-inositol 3-phosphate(2-)  (intracellular)
   KEGG R07324